blankName (QuantitativeBiology/ai-hackathon-humangem): Ascorbate and aldarate metabolism
Organism: Homo sapiens
15 reactions and 10 genes.

1. MAR06393
   hydroxide + monodehydroascorbate → dehydroascorbic acid + H2O  (cytosol)
   Evidence: PMID 11160563

2. MAR06394, EC 1.8.5.-
   ascorbate + lipoic acid ⇌ dehydroascorbic acid + dihydrolipoate  (cytosol)
   Evidence: PMID 11160563
   MetaNetX MNXR103756

3. MAR06396
   dehydroascorbic acid + H+ + NADPH → ascorbate + NADP+  (cytosol)
   Genes: GLRX2 or GLRX
   MetaNetX MNXR97152

4. MAR08619
   ascorbate + 2 H+ + 2 O2- → dehydroascorbic acid + 2 H2O2  (cytosol)
   MetaNetX MNXR96044

5. glutathione:dehydroascorbate oxidoreductase
   dehydroascorbic acid + 2 GSH → ascorbate + GSSG  (cytosol)
   Rhea 24424; KEGG R01108; MetaNetX MNXR100442

6. L-Dehydroascorbate lactonohydrolase
   dehydroascorbic acid + H2O → 2,3-diketo-L-gulonate  (cytosol)
   Rhea 70299; KEGG R04785; MetaNetX MNXR97151

7. MAR08622
   2,3-diketo-L-gulonate + H2O → CO2 + L-lyxonate  (cytosol)
   KEGG R04784; MetaNetX MNXR97686

8. MAR08623
   2,3-diketo-L-gulonate + H2O → CO2 + L-xylonate  (cytosol)
   KEGG R04515; MetaNetX MNXR97687

9. MAR08624
   2,3-diketo-L-gulonate + H2O2 → 2 H+ + oxalate + threonate  (cytosol)
   MetaNetX MNXR97691

10. MAR08625
   2,3-diketo-L-gulonate + H2O → H+ + L-erythrulose + oxalate  (cytosol)
   MetaNetX MNXR97692

11. MAR06405, EC 3.1.1.13
   H2O + lipoyllysine ⇌ lipoic acid + lysine  (cytosol)
   Genes: LIPA or CEL
   Evidence: PMID 2502979
   MetaNetX MNXR103682

12. MAR08345
   D-glucurono-6,3-lactone + H2O ⇌ glucuronate + H+  (endoplasmic reticulum)
   MetaNetX MNXR105169

13. L-Gulono-1,4-lactone lactonohydrolase
   H2O + L-gulono-1,4-lactone ⇌ H+ + L-gulonate  (endoplasmic reticulum)
   Genes: RGN
   Rhea 42519, 42516; KEGG R02933; MetaNetX MNXR100250

14. MAR08348
   D-glucurono-6,3-lactone + H+ + NADPH ⇌ L-gulono-1,4-lactone + NADP+  (cytosol)
   MetaNetX MNXR100269

15. D-Glucuronolactone:NAD+ oxidoreductase, EC 1.2.1.3
   D-glucurono-6,3-lactone + 2 H2O + NAD+ → D-glucarate + 3 H+ + NADH  (cytosol)
   Genes: ALDH3A2 or ALDH2 or ALDH1B1 or ALDH9A1 or ALDH7A1
   Rhea 30883; KEGG R02957; MetaNetX MNXR100148, MNXR95753